A KEGG organism pathway
Organism: Erythrobacter sp. BLCC-B19 (Prokaryotes > Bacteria > Alphaproteobacteria > Erythrobacter)
Projected from a reference pathway through KEGG orthologs, so not all of it need apply to this organism.

## Reaction sequence 1
1. L-Aspartate => Iminoaspartate. L-Aspartate + Oxygen <=> Iminoaspartate + Hydrogen peroxide (R00481, EC 1.4.3.16). Catalysed by L-aspartate oxidase: nadB (PS060_07030).
2. Iminoaspartate => Quinolinate. Quinolinate + 2 H2O + Orthophosphate <=> Iminoaspartate + Glycerone phosphate (R04292, EC 2.5.1.72). Catalysed by quinolinate synthase: nadA (PS060_02390).
3. Quinolinate => Nicotinate D-ribonucleotide. Nicotinate D-ribonucleotide + Diphosphate + CO2 <=> Quinolinate + 5-Phospho-alpha-D-ribose 1-diphosphate (R03348, EC 2.4.2.19). Catalysed by nicotinate-nucleotide pyrophosphorylase (carboxylating): nadC (PS060_06395).
4. Nicotinate D-ribonucleotide <=> Deamino-NAD+. ATP + Nicotinate D-ribonucleotide <=> Diphosphate + Deamino-NAD+ (R03005, EC 2.7.7.1, 2.7.7.18). Catalysed by nicotinate-nucleotide adenylyltransferase: PS060_05885; HTH-type transcriptional regulator, transcriptional repressor of NAD biosynthesis genes: PS060_03555.
5. Deamino-NAD+ => NAD+. ATP + Deamino-NAD+ + L-Glutamine + H2O <=> AMP + Diphosphate + NAD+ + L-Glutamate (R00257, EC 6.3.5.1). Catalysed by NAD+ synthase (glutamine-hydrolysing): PS060_11865.

## Further reactions
* Maleamate => Maleic acid. Maleic acid + Ammonia <=> Maleamate + H2O (R03540, EC 3.5.1.107). Catalysed by maleamate amidohydrolase: PS060_00210, PS060_00740.
* Succinate semialdehyde => Succinate. Succinate semialdehyde + NAD+ + H2O <=> Succinate + NADH + H+ (R00713, EC 1.2.1.16). Catalysed by succinate-semialdehyde dehydrogenase / glutarate-semialdehyde dehydrogenase: PS060_00065.
* Succinate semialdehyde => Succinate. Succinate semialdehyde + NADP+ + H2O <=> Succinate + NADPH + H+ (R00714, EC 1.2.1.16, 1.2.1.79). Catalysed by succinate-semialdehyde dehydrogenase / glutarate-semialdehyde dehydrogenase: PS060_00065.
* Nicotinate D-ribonucleotide => Nicotinate D-ribonucleoside. Nicotinate D-ribonucleotide + H2O <=> Nicotinate D-ribonucleoside + Orthophosphate (R03346, EC 3.1.3.5). Catalysed by 5'/3'-nucleotidase: surE (PS060_02305).
* Deamino-NAD+ => Nicotinate D-ribonucleotide. Deamino-NAD+ + H2O <=> AMP + Nicotinate D-ribonucleotide (R03004, EC 3.6.1.22, 3.6.1.9). Catalysed by NAD+ diphosphatase: nudC (PS060_16415); nucleoside triphosphate diphosphatase: mazG (PS060_14130).
* NAD+ => Nicotinamide D-ribonucleotide. NAD+ + H2O <=> AMP + Nicotinamide D-ribonucleotide (R00103, EC 3.6.1.22, 3.6.1.9). Catalysed by NAD+ diphosphatase: nudC; nucleoside triphosphate diphosphatase: mazG.
* Nicotinamide D-ribonucleotide <=> NAD+. ATP + Nicotinamide D-ribonucleotide <=> Diphosphate + NAD+ (R00137, EC 2.7.7.1, 2.7.7.18). Catalysed by nicotinate-nucleotide adenylyltransferase: PS060_05885; HTH-type transcriptional regulator, transcriptional repressor of NAD biosynthesis genes: PS060_03555.
* NAD+ => NADP+. ATP + NAD+ <=> ADP + NADP+ (R00104, EC 2.7.1.23). Catalysed by NAD+ kinase: PS060_14980.
* NAD+ => Nicotinamide. NAD+ + Histone N6-acetyl-L-lysine + H2O <=> Nicotinamide + Histone-L-lysine + O-Acetyl-ADP-ribose + H+ (R10633, EC 2.3.1.286). Catalysed by NAD-dependent protein deacetylase/lipoamidase: PS060_02870.
* NAD+ => Nicotinamide. NAD+ + Protein N6-acetyl-L-lysine + H2O <=> Nicotinamide + Protein lysine + O-Acetyl-ADP-ribose + H+ (R10634, EC 2.3.1.286). Catalysed by NAD-dependent protein deacetylase/lipoamidase: PS060_02870.
* NAD+ <=> NADP+. NADPH + NAD+ + H+ <=> NADP+ + NADH + H+ (R13176, EC 7.1.1.1). Catalysed by proton-translocating NAD(P)+ transhydrogenase subunit alpha: PS060_10820, PS060_10830; proton-translocating NAD(P)+ transhydrogenase subunit beta: PS060_10835.
* Nicotinamide D-ribonucleotide => Nicotinate D-ribonucleotide. Nicotinamide D-ribonucleotide + H2O <=> Nicotinate D-ribonucleotide + Ammonia (R02322, EC 3.5.1.42). Catalysed by nicotinamide-nucleotide amidase: PS060_12985, PS060_14180.
* Nicotinamide D-ribonucleotide => Nicotinamide-beta-riboside. Nicotinamide D-ribonucleotide + H2O <=> Nicotinamide-beta-riboside + Orthophosphate (R02323, EC 3.1.3.5). Catalysed by 5'/3'-nucleotidase: surE.
* Nicotinamide-beta-riboside => Nicotinamide D-ribonucleotide. ATP + Nicotinamide-beta-riboside <=> ADP + Nicotinamide D-ribonucleotide (R02324, EC 2.7.1.22). Catalysed by HTH-type transcriptional regulator, transcriptional repressor of NAD biosynthesis genes: PS060_03555.

## Compounds on the reference map, across all species
NAD+; NADP+; Pyruvate; Succinate; L-Aspartate; Glycerone phosphate; Fumarate; Nicotinamide; Propanoate; Succinate semialdehyde; Nicotinate; 4-Aminobutanoate; Nicotinamide D-ribonucleotide; Nicotine; Deamino-NAD+; 2,3-Dimethylmaleate; 6-Hydroxynicotinate; (S)-6-Hydroxynicotine; 2,5-Dihydroxypyridine; Nicotinate D-ribonucleotide; 6-Hydroxypseudooxynicotine; Maleic acid; Maleamate; Methylitaconate; 1-Methylnicotinamide; 2-Methyleneglutarate; (R)-6-Hydroxynicotine; 2,6-Dihydroxypyridine; Nicotinamide-beta-riboside; 2,3,6-Trihydroxypyridine; (2R,3S)-2,3-Dimethylmalate; Quinolinate; 6-Oxo-1,4,5,6-tetrahydronicotinate; Nicotinurate; Iminoaspartate; Nicotinate D-ribonucleoside; N1-Methyl-2-pyridone-5-carboxamide; N1-Methyl-4-pyridone-5-carboxamide; 1-Methylpyrrolinium; 2,6-Dihydroxynicotinate; 2,6-Dihydroxypseudooxynicotine; 4-Methylaminobutyrate; 2,6-Dihydroxy-N-methylmyosmine; Blue pigment; 2-Formylglutarate; (R)-Nicotine; (S)-2-(Hydroxymethyl)glutarate; N-Formylmaleamic acid; 4-Oxo-1-(3-pyridyl)-1-butanone; 3-Succinoylpyridine; 6-Hydroxy-3-succinoylpyridine; Pseudooxynicotine; 3,3'-Bipyridine-2,2',5,5',6,6'-hexol; 5-(N-Methyl-4,5-dihydro-1H-pyrrol-2-yl)pyridin-2-ol; N-Methylmyosmine

The pathway described above: Nicotinate and nicotinamide metabolism - Erythrobacter sp. BLCC-B19
KEGG pathway erq00760
Class: Metabolism > Metabolism of cofactors and vitamins

## Modules complete in this genome
* NAD biosynthesis, aspartate => quinolinate => NAD (M00115)

## Related pathways
* Citrate cycle (TCA cycle); Alanine, aspartate and glutamate metabolism; Tryptophan metabolism; Pyruvate metabolism; C5-Branched dibasic acid metabolism
